ecHuman-integrated (HanhanXioyoge/ECOMAP): Reactions with no subsystem (part 98 of 108)
Organism: Homo sapiens
26638 reactions and 2328 genes.

22487. MAR01203_EXP_8, EC 6.2.1.3
   6,7-dihydro-5-oxo-12-epi-LTB4 + ATP + CoA => 5-oxo-12(S)-hydroxy-eicosa-(8E,10E,14Z)-trienoyl-CoA + AMP + PPi  (peroxisome)
   Genes: ACSL5

22488. Long-Chain-Fatty-Acid- Coenzyme A Ligase, EC 6.2.1.3
   6,7-dihydro-5-oxo-12-epi-LTB4 + ATP + CoA => 5-oxo-12(R)-hydroxy-eicosa-(8E,10E,14Z)-trienoyl-CoA + AMP + PPi  (peroxisome)
   Genes: ACSL4

22489. Long-Chain-Fatty-Acid- Coenzyme A Ligase, EC 6.2.1.3
   6,7-dihydro-5-oxo-12-epi-LTB4 + ATP + CoA => 5-oxo-12(R)-hydroxy-eicosa-(8E,10E,14Z)-trienoyl-CoA + AMP + PPi  (peroxisome)
   Genes: ACSL3

22490. Long-Chain-Fatty-Acid- Coenzyme A Ligase, EC 6.2.1.3
   6,7-dihydro-5-oxo-12-epi-LTB4 + ATP + CoA => 5-oxo-12(R)-hydroxy-eicosa-(8E,10E,14Z)-trienoyl-CoA + AMP + PPi  (peroxisome)
   Genes: SLC27A2

22491. Long-Chain-Fatty-Acid- Coenzyme A Ligase, EC 6.2.1.3
   6,7-dihydro-5-oxo-12-epi-LTB4 + ATP + CoA => 5-oxo-12(R)-hydroxy-eicosa-(8E,10E,14Z)-trienoyl-CoA + AMP + PPi  (peroxisome)
   Genes: ACSL1

22492. Long-Chain-Fatty-Acid- Coenzyme A Ligase, EC 6.2.1.3
   6,7-dihydro-5-oxo-12-epi-LTB4 + ATP + CoA => 5-oxo-12(R)-hydroxy-eicosa-(8E,10E,14Z)-trienoyl-CoA + AMP + PPi  (peroxisome)
   Genes: ACSL6

22493. Long-Chain-Fatty-Acid- Coenzyme A Ligase, EC 6.2.1.3
   6,7-dihydro-5-oxo-12-epi-LTB4 + ATP + CoA => 5-oxo-12(R)-hydroxy-eicosa-(8E,10E,14Z)-trienoyl-CoA + AMP + PPi  (peroxisome)
   Genes: ACSL5

22494. MAR01195_EXP_1, EC 1.14.14.1
   5-oxo-(6E)-12-epi-LTB4 + H+ + NADPH => 6,7-dihydro-5-oxo-12-epi-LTB4 + NADP+  (endoplasmic reticulum)
   Genes: CYP3A43

22495. (reversible), EC 1.14.14.1
   6,7-dihydro-5-oxo-12-epi-LTB4 + NADP+ => 5-oxo-(6E)-12-epi-LTB4 + H+ + NADPH  (endoplasmic reticulum)
   Genes: CYP3A43

22496. MAR01195_EXP_10, EC 1.14.14.1
   5-oxo-(6E)-12-epi-LTB4 + H+ + NADPH => 6,7-dihydro-5-oxo-12-epi-LTB4 + NADP+  (endoplasmic reticulum)
   Genes: CYP2C8

22497. (reversible), EC 1.14.14.1
   6,7-dihydro-5-oxo-12-epi-LTB4 + NADP+ => 5-oxo-(6E)-12-epi-LTB4 + H+ + NADPH  (endoplasmic reticulum)
   Genes: CYP2C8

22498. MAR01195_EXP_11, EC 1.14.14.1
   5-oxo-(6E)-12-epi-LTB4 + H+ + NADPH => 6,7-dihydro-5-oxo-12-epi-LTB4 + NADP+  (endoplasmic reticulum)
   Genes: CYP1A1

22499. (reversible), EC 1.14.14.1
   6,7-dihydro-5-oxo-12-epi-LTB4 + NADP+ => 5-oxo-(6E)-12-epi-LTB4 + H+ + NADPH  (endoplasmic reticulum)
   Genes: CYP1A1

22500. MAR01195_EXP_12, EC 1.14.14.1
   5-oxo-(6E)-12-epi-LTB4 + H+ + NADPH => 6,7-dihydro-5-oxo-12-epi-LTB4 + NADP+  (endoplasmic reticulum)
   Genes: CYP1A2

22501. (reversible), EC 1.14.14.1
   6,7-dihydro-5-oxo-12-epi-LTB4 + NADP+ => 5-oxo-(6E)-12-epi-LTB4 + H+ + NADPH  (endoplasmic reticulum)
   Genes: CYP1A2

22502. MAR01195_EXP_13, EC 1.14.14.1
   5-oxo-(6E)-12-epi-LTB4 + H+ + NADPH => 6,7-dihydro-5-oxo-12-epi-LTB4 + NADP+  (endoplasmic reticulum)
   Genes: CYP4B1

22503. (reversible), EC 1.14.14.1
   6,7-dihydro-5-oxo-12-epi-LTB4 + NADP+ => 5-oxo-(6E)-12-epi-LTB4 + H+ + NADPH  (endoplasmic reticulum)
   Genes: CYP4B1

22504. MAR01195_EXP_14, EC 1.14.14.1
   5-oxo-(6E)-12-epi-LTB4 + H+ + NADPH => 6,7-dihydro-5-oxo-12-epi-LTB4 + NADP+  (endoplasmic reticulum)
   Genes: CYP2U1

22505. (reversible), EC 1.14.14.1
   6,7-dihydro-5-oxo-12-epi-LTB4 + NADP+ => 5-oxo-(6E)-12-epi-LTB4 + H+ + NADPH  (endoplasmic reticulum)
   Genes: CYP2U1

22506. MAR01195_EXP_15, EC 1.14.14.1
   5-oxo-(6E)-12-epi-LTB4 + H+ + NADPH => 6,7-dihydro-5-oxo-12-epi-LTB4 + NADP+  (endoplasmic reticulum)
   Genes: CYP3A4

22507. (reversible), EC 1.14.14.1
   6,7-dihydro-5-oxo-12-epi-LTB4 + NADP+ => 5-oxo-(6E)-12-epi-LTB4 + H+ + NADPH  (endoplasmic reticulum)
   Genes: CYP3A4

22508. MAR01195_EXP_16, EC 1.14.14.1
   5-oxo-(6E)-12-epi-LTB4 + H+ + NADPH => 6,7-dihydro-5-oxo-12-epi-LTB4 + NADP+  (endoplasmic reticulum)
   Genes: CYP3A7

22509. (reversible), EC 1.14.14.1
   6,7-dihydro-5-oxo-12-epi-LTB4 + NADP+ => 5-oxo-(6E)-12-epi-LTB4 + H+ + NADPH  (endoplasmic reticulum)
   Genes: CYP3A7

22510. MAR01195_EXP_17, EC 1.14.14.1
   5-oxo-(6E)-12-epi-LTB4 + H+ + NADPH => 6,7-dihydro-5-oxo-12-epi-LTB4 + NADP+  (endoplasmic reticulum)
   Genes: CYP2C19

22511. (reversible), EC 1.14.14.1
   6,7-dihydro-5-oxo-12-epi-LTB4 + NADP+ => 5-oxo-(6E)-12-epi-LTB4 + H+ + NADPH  (endoplasmic reticulum)
   Genes: CYP2C19

22512. MAR01195_EXP_18, EC 1.14.14.1
   5-oxo-(6E)-12-epi-LTB4 + H+ + NADPH => 6,7-dihydro-5-oxo-12-epi-LTB4 + NADP+  (endoplasmic reticulum)
   Genes: CYP2S1

22513. (reversible), EC 1.14.14.1
   6,7-dihydro-5-oxo-12-epi-LTB4 + NADP+ => 5-oxo-(6E)-12-epi-LTB4 + H+ + NADPH  (endoplasmic reticulum)
   Genes: CYP2S1

22514. MAR01195_EXP_19, EC 1.14.14.1
   5-oxo-(6E)-12-epi-LTB4 + H+ + NADPH => 6,7-dihydro-5-oxo-12-epi-LTB4 + NADP+  (endoplasmic reticulum)
   Genes: CYP4F11

22515. (reversible), EC 1.14.14.1
   6,7-dihydro-5-oxo-12-epi-LTB4 + NADP+ => 5-oxo-(6E)-12-epi-LTB4 + H+ + NADPH  (endoplasmic reticulum)
   Genes: CYP4F11

22516. MAR01195_EXP_2, EC 1.14.14.1
   5-oxo-(6E)-12-epi-LTB4 + H+ + NADPH => 6,7-dihydro-5-oxo-12-epi-LTB4 + NADP+  (endoplasmic reticulum)
   Genes: CYP2D6

22517. (reversible), EC 1.14.14.1
   6,7-dihydro-5-oxo-12-epi-LTB4 + NADP+ => 5-oxo-(6E)-12-epi-LTB4 + H+ + NADPH  (endoplasmic reticulum)
   Genes: CYP2D6

22518. MAR01195_EXP_20, EC 1.14.14.1
   5-oxo-(6E)-12-epi-LTB4 + H+ + NADPH => 6,7-dihydro-5-oxo-12-epi-LTB4 + NADP+  (endoplasmic reticulum)
   Genes: CYP4Z1

22519. (reversible), EC 1.14.14.1
   6,7-dihydro-5-oxo-12-epi-LTB4 + NADP+ => 5-oxo-(6E)-12-epi-LTB4 + H+ + NADPH  (endoplasmic reticulum)
   Genes: CYP4Z1

22520. MAR01195_EXP_21, EC 1.14.14.1
   5-oxo-(6E)-12-epi-LTB4 + H+ + NADPH => 6,7-dihydro-5-oxo-12-epi-LTB4 + NADP+  (endoplasmic reticulum)
   Genes: CYP4F12

22521. (reversible), EC 1.14.14.1
   6,7-dihydro-5-oxo-12-epi-LTB4 + NADP+ => 5-oxo-(6E)-12-epi-LTB4 + H+ + NADPH  (endoplasmic reticulum)
   Genes: CYP4F12

22522. MAR01195_EXP_22, EC 1.14.14.1
   5-oxo-(6E)-12-epi-LTB4 + H+ + NADPH => 6,7-dihydro-5-oxo-12-epi-LTB4 + NADP+  (endoplasmic reticulum)
   Genes: CYP4X1

22523. (reversible), EC 1.14.14.1
   6,7-dihydro-5-oxo-12-epi-LTB4 + NADP+ => 5-oxo-(6E)-12-epi-LTB4 + H+ + NADPH  (endoplasmic reticulum)
   Genes: CYP4X1

22524. MAR01195_EXP_23, EC 1.14.14.1
   5-oxo-(6E)-12-epi-LTB4 + H+ + NADPH => 6,7-dihydro-5-oxo-12-epi-LTB4 + NADP+  (endoplasmic reticulum)
   Genes: CYP4F8

22525. (reversible), EC 1.14.14.1
   6,7-dihydro-5-oxo-12-epi-LTB4 + NADP+ => 5-oxo-(6E)-12-epi-LTB4 + H+ + NADPH  (endoplasmic reticulum)
   Genes: CYP4F8

22526. MAR01195_EXP_24, EC 1.14.14.1
   5-oxo-(6E)-12-epi-LTB4 + H+ + NADPH => 6,7-dihydro-5-oxo-12-epi-LTB4 + NADP+  (endoplasmic reticulum)
   Genes: CYP2B6

22527. (reversible), EC 1.14.14.1
   6,7-dihydro-5-oxo-12-epi-LTB4 + NADP+ => 5-oxo-(6E)-12-epi-LTB4 + H+ + NADPH  (endoplasmic reticulum)
   Genes: CYP2B6

22528. MAR01195_EXP_25, EC 1.14.14.1
   5-oxo-(6E)-12-epi-LTB4 + H+ + NADPH => 6,7-dihydro-5-oxo-12-epi-LTB4 + NADP+  (endoplasmic reticulum)
   Genes: CYP2F1

22529. (reversible), EC 1.14.14.1
   6,7-dihydro-5-oxo-12-epi-LTB4 + NADP+ => 5-oxo-(6E)-12-epi-LTB4 + H+ + NADPH  (endoplasmic reticulum)
   Genes: CYP2F1

22530. MAR01195_EXP_26, EC 1.14.14.1
   5-oxo-(6E)-12-epi-LTB4 + H+ + NADPH => 6,7-dihydro-5-oxo-12-epi-LTB4 + NADP+  (endoplasmic reticulum)
   Genes: CYP2A13

22531. (reversible), EC 1.14.14.1
   6,7-dihydro-5-oxo-12-epi-LTB4 + NADP+ => 5-oxo-(6E)-12-epi-LTB4 + H+ + NADPH  (endoplasmic reticulum)
   Genes: CYP2A13

22532. MAR01195_EXP_27, EC 1.14.14.1
   5-oxo-(6E)-12-epi-LTB4 + H+ + NADPH => 6,7-dihydro-5-oxo-12-epi-LTB4 + NADP+  (endoplasmic reticulum)
   Genes: CYP2A7

22533. (reversible), EC 1.14.14.1
   6,7-dihydro-5-oxo-12-epi-LTB4 + NADP+ => 5-oxo-(6E)-12-epi-LTB4 + H+ + NADPH  (endoplasmic reticulum)
   Genes: CYP2A7

22534. MAR01195_EXP_28, EC 1.14.14.1
   5-oxo-(6E)-12-epi-LTB4 + H+ + NADPH => 6,7-dihydro-5-oxo-12-epi-LTB4 + NADP+  (endoplasmic reticulum)
   Genes: CYP2A6

22535. (reversible), EC 1.14.14.1
   6,7-dihydro-5-oxo-12-epi-LTB4 + NADP+ => 5-oxo-(6E)-12-epi-LTB4 + H+ + NADPH  (endoplasmic reticulum)
   Genes: CYP2A6

22536. MAR01195_EXP_3, EC 1.14.14.1
   5-oxo-(6E)-12-epi-LTB4 + H+ + NADPH => 6,7-dihydro-5-oxo-12-epi-LTB4 + NADP+  (endoplasmic reticulum)
   Genes: CYP3A5

22537. (reversible), EC 1.14.14.1
   6,7-dihydro-5-oxo-12-epi-LTB4 + NADP+ => 5-oxo-(6E)-12-epi-LTB4 + H+ + NADPH  (endoplasmic reticulum)
   Genes: CYP3A5

22538. MAR01195_EXP_4, EC 1.14.14.1
   5-oxo-(6E)-12-epi-LTB4 + H+ + NADPH => 6,7-dihydro-5-oxo-12-epi-LTB4 + NADP+  (endoplasmic reticulum)
   Genes: CYP2C18

22539. (reversible), EC 1.14.14.1
   6,7-dihydro-5-oxo-12-epi-LTB4 + NADP+ => 5-oxo-(6E)-12-epi-LTB4 + H+ + NADPH  (endoplasmic reticulum)
   Genes: CYP2C18

22540. MAR01195_EXP_5, EC 1.14.14.1
   5-oxo-(6E)-12-epi-LTB4 + H+ + NADPH => 6,7-dihydro-5-oxo-12-epi-LTB4 + NADP+  (endoplasmic reticulum)
   Genes: CYP2E1

22541. (reversible), EC 1.14.14.1
   6,7-dihydro-5-oxo-12-epi-LTB4 + NADP+ => 5-oxo-(6E)-12-epi-LTB4 + H+ + NADPH  (endoplasmic reticulum)
   Genes: CYP2E1

22542. MAR01195_EXP_6, EC 1.14.14.1
   5-oxo-(6E)-12-epi-LTB4 + H+ + NADPH => 6,7-dihydro-5-oxo-12-epi-LTB4 + NADP+  (endoplasmic reticulum)
   Genes: CYP2J2

22543. (reversible), EC 1.14.14.1
   6,7-dihydro-5-oxo-12-epi-LTB4 + NADP+ => 5-oxo-(6E)-12-epi-LTB4 + H+ + NADPH  (endoplasmic reticulum)
   Genes: CYP2J2

22544. MAR01195_EXP_7, EC 1.14.14.1
   5-oxo-(6E)-12-epi-LTB4 + H+ + NADPH => 6,7-dihydro-5-oxo-12-epi-LTB4 + NADP+  (endoplasmic reticulum)
   Genes: CYP19A1

22545. (reversible), EC 1.14.14.1
   6,7-dihydro-5-oxo-12-epi-LTB4 + NADP+ => 5-oxo-(6E)-12-epi-LTB4 + H+ + NADPH  (endoplasmic reticulum)
   Genes: CYP19A1

22546. MAR01195_EXP_8, EC 1.14.14.1
   5-oxo-(6E)-12-epi-LTB4 + H+ + NADPH => 6,7-dihydro-5-oxo-12-epi-LTB4 + NADP+  (endoplasmic reticulum)
   Genes: CYP1B1

22547. (reversible), EC 1.14.14.1
   6,7-dihydro-5-oxo-12-epi-LTB4 + NADP+ => 5-oxo-(6E)-12-epi-LTB4 + H+ + NADPH  (endoplasmic reticulum)
   Genes: CYP1B1

22548. MAR01195_EXP_9, EC 1.14.14.1
   5-oxo-(6E)-12-epi-LTB4 + H+ + NADPH => 6,7-dihydro-5-oxo-12-epi-LTB4 + NADP+  (endoplasmic reticulum)
   Genes: CYP2C9

22549. (reversible), EC 1.14.14.1
   6,7-dihydro-5-oxo-12-epi-LTB4 + NADP+ => 5-oxo-(6E)-12-epi-LTB4 + H+ + NADPH  (endoplasmic reticulum)
   Genes: CYP2C9

22550. MAR01202_EXP_1, EC 6.2.1.3
   6,7-dihydro-5-oxo-12-epi-LTB4 + ATP + CoA => 5-oxo-12(S)-hydroxy-eicosa-(8E,10E,14Z)-trienoyl-CoA + AMP + PPi  (endoplasmic reticulum)
   Genes: ACSL4

22551. MAR01202_EXP_2, EC 6.2.1.3
   6,7-dihydro-5-oxo-12-epi-LTB4 + ATP + CoA => 5-oxo-12(S)-hydroxy-eicosa-(8E,10E,14Z)-trienoyl-CoA + AMP + PPi  (endoplasmic reticulum)
   Genes: ACSBG1

22552. MAR01202_EXP_3, EC 6.2.1.3
   6,7-dihydro-5-oxo-12-epi-LTB4 + ATP + CoA => 5-oxo-12(S)-hydroxy-eicosa-(8E,10E,14Z)-trienoyl-CoA + AMP + PPi  (endoplasmic reticulum)
   Genes: ACSL3

22553. MAR01202_EXP_4, EC 6.2.1.3
   6,7-dihydro-5-oxo-12-epi-LTB4 + ATP + CoA => 5-oxo-12(S)-hydroxy-eicosa-(8E,10E,14Z)-trienoyl-CoA + AMP + PPi  (endoplasmic reticulum)
   Genes: ACSBG2

22554. MAR01202_EXP_5, EC 6.2.1.3
   6,7-dihydro-5-oxo-12-epi-LTB4 + ATP + CoA => 5-oxo-12(S)-hydroxy-eicosa-(8E,10E,14Z)-trienoyl-CoA + AMP + PPi  (endoplasmic reticulum)
   Genes: SLC27A2

22555. MAR01202_EXP_6, EC 6.2.1.3
   6,7-dihydro-5-oxo-12-epi-LTB4 + ATP + CoA => 5-oxo-12(S)-hydroxy-eicosa-(8E,10E,14Z)-trienoyl-CoA + AMP + PPi  (endoplasmic reticulum)
   Genes: ACSL1

22556. MAR01202_EXP_7, EC 6.2.1.3
   6,7-dihydro-5-oxo-12-epi-LTB4 + ATP + CoA => 5-oxo-12(S)-hydroxy-eicosa-(8E,10E,14Z)-trienoyl-CoA + AMP + PPi  (endoplasmic reticulum)
   Genes: ACSL6

22557. MAR01202_EXP_8, EC 6.2.1.3
   6,7-dihydro-5-oxo-12-epi-LTB4 + ATP + CoA => 5-oxo-12(S)-hydroxy-eicosa-(8E,10E,14Z)-trienoyl-CoA + AMP + PPi  (endoplasmic reticulum)
   Genes: ACSL5

22558. Long-Chain-Fatty-Acid- Coenzyme A Ligase, EC 6.2.1.3
   6,7-dihydro-5-oxo-12-epi-LTB4 + ATP + CoA => 5-oxo-12(R)-hydroxy-eicosa-(8E,10E,14Z)-trienoyl-CoA + AMP + PPi  (endoplasmic reticulum)
   Genes: ACSL4

22559. Long-Chain-Fatty-Acid- Coenzyme A Ligase, EC 6.2.1.3
   6,7-dihydro-5-oxo-12-epi-LTB4 + ATP + CoA => 5-oxo-12(R)-hydroxy-eicosa-(8E,10E,14Z)-trienoyl-CoA + AMP + PPi  (endoplasmic reticulum)
   Genes: ACSL3

22560. Long-Chain-Fatty-Acid- Coenzyme A Ligase, EC 6.2.1.3
   6,7-dihydro-5-oxo-12-epi-LTB4 + ATP + CoA => 5-oxo-12(R)-hydroxy-eicosa-(8E,10E,14Z)-trienoyl-CoA + AMP + PPi  (endoplasmic reticulum)
   Genes: SLC27A2

22561. Long-Chain-Fatty-Acid- Coenzyme A Ligase, EC 6.2.1.3
   6,7-dihydro-5-oxo-12-epi-LTB4 + ATP + CoA => 5-oxo-12(R)-hydroxy-eicosa-(8E,10E,14Z)-trienoyl-CoA + AMP + PPi  (endoplasmic reticulum)
   Genes: ACSL1

22562. Long-Chain-Fatty-Acid- Coenzyme A Ligase, EC 6.2.1.3
   6,7-dihydro-5-oxo-12-epi-LTB4 + ATP + CoA => 5-oxo-12(R)-hydroxy-eicosa-(8E,10E,14Z)-trienoyl-CoA + AMP + PPi  (endoplasmic reticulum)
   Genes: ACSL6

22563. Long-Chain-Fatty-Acid- Coenzyme A Ligase, EC 6.2.1.3
   6,7-dihydro-5-oxo-12-epi-LTB4 + ATP + CoA => 5-oxo-12(R)-hydroxy-eicosa-(8E,10E,14Z)-trienoyl-CoA + AMP + PPi  (endoplasmic reticulum)
   Genes: ACSL5

22564. NAD Dependent 11-Hydroxythromboxane B2 Dehydrogenase
   11-dehydro-thromboxane B2 + H+ + NADH => NAD+ + thromboxane B2  (cytosol)

22565. NAD Dependent 11-Hydroxythromboxane B2 Dehydrogenase (reversible)
   NAD+ + thromboxane B2 => 11-dehydro-thromboxane B2 + H+ + NADH  (cytosol)

22566. Formation of Thromboxane B2 (reversible)
   thromboxane B2 => H2O + thromboxane A2  (cytosol)

22567. Formation of Thromboxane B2
   H2O + thromboxane A2 => thromboxane B2  (cytosol)

22568. MAR01355
   arachidonate + O2 => 8-peroxy-(5Z,9E,11Z,14Z)-eicosatetraenoate + H+  (cytosol)

22569. MAR01394_EXP_1, EC 5.3.99.3
   prostaglandin E1 => prostaglandin H1  (cytosol)
   Genes: PTGES3

22570. (reversible), EC 5.3.99.3
   prostaglandin H1 => prostaglandin E1  (cytosol)
   Genes: PTGES3

22571. MAR01394_EXP_2, EC 5.3.99.3
   prostaglandin E1 => prostaglandin H1  (cytosol)
   Genes: PTGES2

22572. (reversible), EC 5.3.99.3
   prostaglandin H1 => prostaglandin E1  (cytosol)
   Genes: PTGES2

22573. MAR01394_EXP_3, EC 5.3.99.3
   prostaglandin E1 => prostaglandin H1  (cytosol)
   Genes: PTGES

22574. (reversible), EC 5.3.99.3
   prostaglandin H1 => prostaglandin E1  (cytosol)
   Genes: PTGES

22575. (reversible), EC 4.2.1.-
   prostaglandin E1 => H2O + prostaglandin A1  (cytosol)
   Genes: RPP14

22576. MAR01395_EXP_1, EC 4.2.1.-
   H2O + prostaglandin A1 => prostaglandin E1  (cytosol)
   Genes: RPP14

22577. (reversible), EC 4.2.1.-
   prostaglandin E1 => H2O + prostaglandin A1  (cytosol)
   Genes: SCARF2

22578. MAR01395_EXP_2, EC 4.2.1.-
   H2O + prostaglandin A1 => prostaglandin E1  (cytosol)
   Genes: SCARF2

22579. (13E)-(15S)-11alpha,15-dihydroxy-9-oxoprost-13-enoate:NADP+ 15-oxidoreductase (reversible)
   NADP+ + prostaglandin E1 => (13E)-11alpha-hydroxy-9,15-dioxoprost-13-enoate + H+ + NADPH  (cytosol)
   Genes: DHRS4

22580. (13E)-(15S)-11alpha,15-dihydroxy-9-oxoprost-13-enoate:NADP+ 15-oxidoreductase
   (13E)-11alpha-hydroxy-9,15-dioxoprost-13-enoate + H+ + NADPH => NADP+ + prostaglandin E1  (cytosol)
   Genes: DHRS4

22581. (13E)-(15S)-11alpha,15-dihydroxy-9-oxoprost-13-enoate:NADP+ 15-oxidoreductase (reversible)
   NADP+ + prostaglandin E1 => (13E)-11alpha-hydroxy-9,15-dioxoprost-13-enoate + H+ + NADPH  (cytosol)
   Genes: CBR1

22582. (13E)-(15S)-11alpha,15-dihydroxy-9-oxoprost-13-enoate:NADP+ 15-oxidoreductase
   (13E)-11alpha-hydroxy-9,15-dioxoprost-13-enoate + H+ + NADPH => NADP+ + prostaglandin E1  (cytosol)
   Genes: CBR1

22583. (13E)-(15S)-11alpha,15-dihydroxy-9-oxoprost-13-enoate:NADP+ 15-oxidoreductase (reversible)
   NADP+ + prostaglandin E1 => (13E)-11alpha-hydroxy-9,15-dioxoprost-13-enoate + H+ + NADPH  (cytosol)
   Genes: CBR3

22584. (13E)-(15S)-11alpha,15-dihydroxy-9-oxoprost-13-enoate:NADP+ 15-oxidoreductase
   (13E)-11alpha-hydroxy-9,15-dioxoprost-13-enoate + H+ + NADPH => NADP+ + prostaglandin E1  (cytosol)
   Genes: CBR3

22585. MAR01401, EC 5.3.3.9
   prostaglandin A1 => prostaglandin C1  (cytosol)

22586. (reversible), EC 5.3.3.9
   prostaglandin C1 => prostaglandin A1  (cytosol)

22587. (reversible), EC 5.3.3.9
   prostaglandin C1 => prostaglandin B1  (cytosol)

22588. MAR01402, EC 5.3.3.9
   prostaglandin B1 => prostaglandin C1  (cytosol)

22589. MAR01605, EC 1.14.13.15
   5beta-cholestan-3alpha,7alpha,12alpha-triol + H+ + NADPH + O2 => 5beta-cholestane-3alpha,7alpha,12alpha,26-tetrol + H2O + NADP+  (mitochondria)
   Genes: CYP27A1

22590. MAR01609, EC 1.14.13.15
   5beta-cholestane-3alpha,7alpha,12alpha,26-tetrol + NAD+ => 3alpha,7alpha,12alpha-trihydroxy-5beta-cholestan-26-al + H+ + NADH  (mitochondria)
   Genes: CYP27A1

22591. MAR01613, EC 1.14.13.15
   3alpha,7alpha,12alpha-trihydroxy-5beta-cholestan-26-al + NADH + O2 => 3alpha,7alpha,12alpha-trihydroxy-5beta-cholestanate + H2O + NAD+  (mitochondria)
   Genes: CYP27A1

22592. (reversible)
   3alpha,7alpha,12alpha-trihydroxy-5beta-cholestanate + 2 H+ + NADPH => 3alpha,7alpha,12alpha-trihydroxy-5beta-cholestan-27-al + H2O + NADP+  (mitochondria)
   Genes: CYP27A1

22593. MAR01806, EC 1.14.13.15
   3alpha,7alpha,12alpha-trihydroxy-5beta-cholestan-27-al + H+ + NADH => 5beta-cholestane-3alpha,7alpha,12alpha,27-tetraol + NAD+  (mitochondria)
   Genes: CYP27A1

22594. (reversible), EC 1.14.13.-
   5beta-cholestane-3alpha,7alpha,12alpha,27-tetraol + H2O + NADP+ => 5beta-cholestan-3alpha,7alpha,12alpha-triol + H+ + NADPH + O2  (mitochondria)
   Genes: CYP2E1

22595. MAR01802_EXP_1, EC 1.14.13.-
   5beta-cholestan-3alpha,7alpha,12alpha-triol + H+ + NADPH + O2 => 5beta-cholestane-3alpha,7alpha,12alpha,27-tetraol + H2O + NADP+  (mitochondria)
   Genes: CYP2E1

22596. (reversible), EC 1.14.13.-
   5beta-cholestane-3alpha,7alpha,12alpha,27-tetraol + H2O + NADP+ => 5beta-cholestan-3alpha,7alpha,12alpha-triol + H+ + NADPH + O2  (mitochondria)
   Genes: CYP27A1

22597. MAR01802_EXP_2, EC 1.14.13.-
   5beta-cholestan-3alpha,7alpha,12alpha-triol + H+ + NADPH + O2 => 5beta-cholestane-3alpha,7alpha,12alpha,27-tetraol + H2O + NADP+  (mitochondria)
   Genes: CYP27A1

22598. MAR01805_EXP_1, EC 1.14.13.-
   5beta-cholestane-3alpha,7alpha,12alpha,27-tetraol + H+ + NADPH + O2 => 5beta-cholestane-3alpha,7alpha,12alpha,27,27-pentaol + H2O + NADP+  (mitochondria)
   Genes: CYP2E1

22599. (reversible), EC 1.14.13.15
   5beta-cholestane-3alpha,7alpha,12alpha,27,27-pentaol => 3alpha,7alpha,12alpha-trihydroxy-5beta-cholestan-27-al + H2O  (mitochondria)
   Genes: CYP27A1

22600. MAR01807, EC 1.14.13.15
   3alpha,7alpha,12alpha-trihydroxy-5beta-cholestan-27-al + H2O => 5beta-cholestane-3alpha,7alpha,12alpha,27,27-pentaol  (mitochondria)
   Genes: CYP27A1

22601. (reversible), EC 1.14.13.67
   3alpha,7alpha,12alpha-trihydroxy-5beta-cholestan-27-al + H+ + NADH => 5beta-cholestane-3alpha,7alpha,12alpha,26-tetrol + NAD+  (mitochondria)
   Genes: CYP27A1

22602. MAR01610, EC 1.14.13.15
   5beta-cholestane-3alpha,7alpha,12alpha,26-tetrol + NADP+ => 3alpha,7alpha,12alpha-trihydroxy-5beta-cholestan-26-al + H+ + NADPH  (mitochondria)
   Genes: CYP27A1

22603. MAR01614, EC 1.14.13.15
   3alpha,7alpha,12alpha-trihydroxy-5beta-cholestan-26-al + NADPH + O2 => 3alpha,7alpha,12alpha-trihydroxy-5beta-cholestanate + H2O + NADP+  (mitochondria)
   Genes: CYP27A1

22604. Aldehyde Dehydrogenase (NAD+), EC 1.2.1.3
   3alpha,7alpha,12alpha-trihydroxy-5beta-cholestanate + 2 H+ + NADH => 3alpha,7alpha,12alpha-trihydroxy-5beta-cholestan-27-al + H2O + NAD+  (mitochondria)
   Genes: ALDH2

22605. MAR03214
   3alpha,7alpha,12alpha-trihydroxy-5beta-cholestan-27-al + H2O + NADP+ => 3alpha,7alpha,12alpha-trihydroxy-5beta-cholestanate + 2 H+ + NADPH  (mitochondria)
   Genes: CYP27A1

22606. Aldehyde Dehydrogenase (NAD+), EC 1.2.1.3
   3alpha,7alpha,12alpha-trihydroxy-5beta-cholestanate + 2 H+ + NADH => 3alpha,7alpha,12alpha-trihydroxy-5beta-cholestan-27-al + H2O + NAD+  (mitochondria)
   Genes: ALDH1B1

22607. Aldehyde Dehydrogenase (NAD+), EC 1.2.1.3
   3alpha,7alpha,12alpha-trihydroxy-5beta-cholestanate + 2 H+ + NADH => 3alpha,7alpha,12alpha-trihydroxy-5beta-cholestan-27-al + H2O + NAD+  (mitochondria)
   Genes: ALDH7A1

22608. MAR03209, EC 1.14.13.67
   5beta-cholestane-3alpha,7alpha,12alpha,26-tetrol + NAD+ => 3alpha,7alpha,12alpha-trihydroxy-5beta-cholestan-27-al + H+ + NADH  (mitochondria)
   Genes: CYP27A1

22609. MAR03768
   5beta-cholestane-3alpha,7alpha,12alpha,26-tetrol + H+ + NADPH + O2 => 5beta-cholestane-3alpha,7alpha,12alpha,27,27-pentaol + H2O + NADP+  (mitochondria)
   Genes: CYP27A1

22610. MAR01805_EXP_2, EC 1.14.13.-
   5beta-cholestane-3alpha,7alpha,12alpha,27-tetraol + H+ + NADPH + O2 => 5beta-cholestane-3alpha,7alpha,12alpha,27,27-pentaol + H2O + NADP+  (mitochondria)
   Genes: CYP27A1

22611. (reversible), EC 1.14.13.15
   5beta-cholestane-3alpha,7alpha,12alpha,27-tetraol + NAD+ => 3alpha,7alpha,12alpha-trihydroxy-5beta-cholestan-27-al + H+ + NADH  (mitochondria)
   Genes: CYP27A1

22612. 3alpha,7alpha,12alpha-trihydroxy-5beta-cholestanoate:CoA ligase (AMP-forming), EC 6.2.1.7
   3alpha,7alpha,12alpha-trihydroxy-5beta-cholestanate + ATP + CoA => 25(R)THCA-CoA + AMP + PPi  (endoplasmic reticulum)
   Genes: SLC27A5

22613. 3alpha,7alpha,12alpha-trihydroxy-5beta-cholestanoate:CoA ligase (AMP-forming), EC 6.2.1.7
   3alpha,7alpha,12alpha-trihydroxy-5beta-cholestanate + ATP + CoA => 25(R)THCA-CoA + AMP + PPi  (endoplasmic reticulum)
   Genes: SLC27A2

22614. 7alpha-Hydroxy-5beta-cholestan-3-one:NADP+ delta4-oxidoreductase, EC 1.3.1.3, 1.3.99.6
   7alpha-hydroxycholest-4-en-3-one + H+ + NADPH => 7alpha-hydroxy-5beta-cholestan-3-one + NADP+  (cytosol)
   Genes: AKR1D1

22615. 3alpha,7alpha-Dihydroxy-5beta-cholestane:NADP+ oxidoreductase (B-specific), EC 1.1.1.213, 1.1.1.50
   7alpha-hydroxy-5beta-cholestan-3-one + H+ + NADPH => 5beta-cholestane-3alpha,7alpha-diol + NADP+  (cytosol)
   Genes: AKR1C2

22616. MAR01681, EC 1.14.13.15
   5beta-cholestane-3alpha,7alpha-diol + H+ + NADPH + O2 => 5beta-cholestane-3alpha,7alpha,26-triol + H2O + NADP+  (cytosol)
   Genes: CYP27A1

22617. MAR02935, EC 1.1.1.1
   5beta-cholestane-3alpha,7alpha-diol + H+ + NADPH + O2 => 5beta-cholestane-3alpha,7alpha,27-triol + H2O + NADP+  (cytosol)

22618. 3alpha,7alpha-Dihydroxy-5beta-cholestane:NADP+ oxidoreductase (B-specific), EC 1.1.1.213, 1.1.1.50
   7alpha-hydroxy-5beta-cholestan-3-one + H+ + NADPH => 5beta-cholestane-3alpha,7alpha-diol + NADP+  (cytosol)
   Genes: AKR1C1

22619. 3alpha,7alpha-Dihydroxy-5beta-cholestane:NADP+ oxidoreductase (B-specific), EC 1.1.1.213, 1.1.1.50
   7alpha-hydroxy-5beta-cholestan-3-one + H+ + NADPH => 5beta-cholestane-3alpha,7alpha-diol + NADP+  (cytosol)
   Genes: AKR1C3

22620. 3alpha,7alpha-Dihydroxy-5beta-cholestane:NADP+ oxidoreductase (B-specific), EC 1.1.1.213, 1.1.1.50
   7alpha-hydroxy-5beta-cholestan-3-one + H+ + NADPH => 5beta-cholestane-3alpha,7alpha-diol + NADP+  (cytosol)
   Genes: AKR1C4

22621. 3alpha,7alpha-Dihydroxy-5beta-cholestane:NAD+ oxidoreductase (B-specific), EC 1.1.1.50
   7alpha-hydroxy-5beta-cholestan-3-one + H+ + NADH => 5beta-cholestane-3alpha,7alpha-diol + NAD+  (cytosol)
   Genes: AKR1C4

22622. Peroxisomal Acyl Coenzyme A Thioesterase
   H2O + (3R)-phytanoyl-CoA => CoA + H+ + (3R)-phytanic acid  (peroxisome)
   Genes: ACOT2

22623. Phytanate:CoA ligase (AMP-forming), EC 6.2.1.24
   ATP + CoA + (3R)-phytanic acid => AMP + (3R)-phytanoyl-CoA + PPi  (peroxisome)
   Genes: SLC27A2

22624. UDP-Glucuronosyltransferase 1-10 Precursor, Microsomal, EC 2.4.1.17
   bilirubin + UDP-glucuronate => bilirubin-monoglucuronoside + UDP  (endoplasmic reticulum)
   Genes: UGT1A8

22625. UDP-Glucuronosyltransferase 1-10 Precursor, Microsomal (reversible), EC 2.4.1.17
   bilirubin-monoglucuronoside + UDP => bilirubin + UDP-glucuronate  (endoplasmic reticulum)
   Genes: UGT1A8

22626. UDPglucuronate beta-D-glucuronosyltransferase(acceptor-unspecific), EC 2.4.1.17
   bilirubin + 2 UDP-glucuronate => bilirubin-bisglucuronoside + 2 UDP  (endoplasmic reticulum)
   Genes: UGT2B10

22627. bilirubin-glucuronoside:bilirubin-glucuronoside D-glucuronosyltransferase, EC 2.4.1.95
   bilirubin + bilirubin-bisglucuronoside => 2 bilirubin-monoglucuronoside  (endoplasmic reticulum)

22628. Bilirubin Di-Glucuronide Production
   bilirubin-monoglucuronoside + UDP-glucuronate => bilirubin-bisglucuronoside + UDP  (endoplasmic reticulum)
   Genes: UGT1A8

22629. UDPglucuronate beta-D-glucuronosyltransferase(acceptor-unspecific), EC 2.4.1.17
   bilirubin + 2 UDP-glucuronate => bilirubin-bisglucuronoside + 2 UDP  (endoplasmic reticulum)
   Genes: UGT2B15

22630. UDPglucuronate beta-D-glucuronosyltransferase(acceptor-unspecific), EC 2.4.1.17
   bilirubin + 2 UDP-glucuronate => bilirubin-bisglucuronoside + 2 UDP  (endoplasmic reticulum)
   Genes: UGT2B17

22631. UDPglucuronate beta-D-glucuronosyltransferase(acceptor-unspecific), EC 2.4.1.17
   bilirubin + 2 UDP-glucuronate => bilirubin-bisglucuronoside + 2 UDP  (endoplasmic reticulum)
   Genes: UGT2B11

22632. UDPglucuronate beta-D-glucuronosyltransferase(acceptor-unspecific), EC 2.4.1.17
   bilirubin + 2 UDP-glucuronate => bilirubin-bisglucuronoside + 2 UDP  (endoplasmic reticulum)
   Genes: UGT1A5

22633. UDPglucuronate beta-D-glucuronosyltransferase(acceptor-unspecific), EC 2.4.1.17
   bilirubin + 2 UDP-glucuronate => bilirubin-bisglucuronoside + 2 UDP  (endoplasmic reticulum)
   Genes: UGT1A9

22634. UDPglucuronate beta-D-glucuronosyltransferase(acceptor-unspecific), EC 2.4.1.17
   bilirubin + 2 UDP-glucuronate => bilirubin-bisglucuronoside + 2 UDP  (endoplasmic reticulum)
   Genes: UGT1A1

22635. UDPglucuronate beta-D-glucuronosyltransferase(acceptor-unspecific), EC 2.4.1.17
   bilirubin + 2 UDP-glucuronate => bilirubin-bisglucuronoside + 2 UDP  (endoplasmic reticulum)
   Genes: UGT1A8

22636. UDPglucuronate beta-D-glucuronosyltransferase(acceptor-unspecific), EC 2.4.1.17
   bilirubin + 2 UDP-glucuronate => bilirubin-bisglucuronoside + 2 UDP  (endoplasmic reticulum)
   Genes: UGT1A10

22637. UDPglucuronate beta-D-glucuronosyltransferase(acceptor-unspecific), EC 2.4.1.17
   bilirubin + 2 UDP-glucuronate => bilirubin-bisglucuronoside + 2 UDP  (endoplasmic reticulum)
   Genes: UGT1A3

22638. UDPglucuronate beta-D-glucuronosyltransferase(acceptor-unspecific), EC 2.4.1.17
   bilirubin + 2 UDP-glucuronate => bilirubin-bisglucuronoside + 2 UDP  (endoplasmic reticulum)
   Genes: UGT1A7

22639. UDPglucuronate beta-D-glucuronosyltransferase(acceptor-unspecific), EC 2.4.1.17
   bilirubin + 2 UDP-glucuronate => bilirubin-bisglucuronoside + 2 UDP  (endoplasmic reticulum)
   Genes: UGT2A3

22640. UDPglucuronate beta-D-glucuronosyltransferase(acceptor-unspecific), EC 2.4.1.17
   bilirubin + 2 UDP-glucuronate => bilirubin-bisglucuronoside + 2 UDP  (endoplasmic reticulum)
   Genes: UGT1A4

22641. UDPglucuronate beta-D-glucuronosyltransferase(acceptor-unspecific), EC 2.4.1.17
   bilirubin + 2 UDP-glucuronate => bilirubin-bisglucuronoside + 2 UDP  (endoplasmic reticulum)
   Genes: UGT2B28

22642. UDPglucuronate beta-D-glucuronosyltransferase(acceptor-unspecific), EC 2.4.1.17
   bilirubin + 2 UDP-glucuronate => bilirubin-bisglucuronoside + 2 UDP  (endoplasmic reticulum)
   Genes: UGT3A1

22643. UDPglucuronate beta-D-glucuronosyltransferase(acceptor-unspecific), EC 2.4.1.17
   bilirubin + 2 UDP-glucuronate => bilirubin-bisglucuronoside + 2 UDP  (endoplasmic reticulum)
   Genes: UGT2B4

22644. UDPglucuronate beta-D-glucuronosyltransferase(acceptor-unspecific), EC 2.4.1.17
   bilirubin + 2 UDP-glucuronate => bilirubin-bisglucuronoside + 2 UDP  (endoplasmic reticulum)
   Genes: UGT1A6

22645. UDPglucuronate beta-D-glucuronosyltransferase(acceptor-unspecific), EC 2.4.1.17
   bilirubin + 2 UDP-glucuronate => bilirubin-bisglucuronoside + 2 UDP  (endoplasmic reticulum)
   Genes: UGT3A2

22646. UDPglucuronate beta-D-glucuronosyltransferase(acceptor-unspecific), EC 2.4.1.17
   bilirubin + 2 UDP-glucuronate => bilirubin-bisglucuronoside + 2 UDP  (endoplasmic reticulum)
   Genes: UGT2B7

22647. UDPglucuronate beta-D-glucuronosyltransferase(acceptor-unspecific), EC 2.4.1.17
   bilirubin + 2 UDP-glucuronate => bilirubin-bisglucuronoside + 2 UDP  (endoplasmic reticulum)
   Genes: UGT2A1

22648. Glucuronosyltransferase, EC 2.4.1.17
   UDP-glucuronate + 3,5,3,5-Tetraiodothyroacetate => H+ + UDP + 3,5,3,5-Tetraiodothyroacetate-Beta-D-Glucuronoside  (endoplasmic reticulum)
   Genes: UGT2B10

22649. Glucuronosyltransferase, EC 2.4.1.17
   UDP-glucuronate + 3,5,3,5-Tetraiodothyroacetate => H+ + UDP + 3,5,3,5-Tetraiodothyroacetate-Beta-D-Glucuronoside  (endoplasmic reticulum)
   Genes: UGT1A9

22650. Glucuronosyltransferase, EC 2.4.1.17
   UDP-glucuronate + 3,5,3,5-Tetraiodothyroacetate => H+ + UDP + 3,5,3,5-Tetraiodothyroacetate-Beta-D-Glucuronoside  (endoplasmic reticulum)
   Genes: UGT1A1

22651. Glucuronosyltransferase, EC 2.4.1.17
   UDP-glucuronate + 3,5,3,5-Tetraiodothyroacetate => H+ + UDP + 3,5,3,5-Tetraiodothyroacetate-Beta-D-Glucuronoside  (endoplasmic reticulum)
   Genes: UGT1A10

22652. Glucuronosyltransferase, EC 2.4.1.17
   UDP-glucuronate + 3,5,3,5-Tetraiodothyroacetate => H+ + UDP + 3,5,3,5-Tetraiodothyroacetate-Beta-D-Glucuronoside  (endoplasmic reticulum)
   Genes: UGT1A3

22653. Glucuronosyltransferase, EC 2.4.1.17
   UDP-glucuronate + 3,5,3,5-Tetraiodothyroacetate => H+ + UDP + 3,5,3,5-Tetraiodothyroacetate-Beta-D-Glucuronoside  (endoplasmic reticulum)
   Genes: UGT1A7

22654. Glucuronosyltransferase, EC 2.4.1.17
   UDP-glucuronate + 3,5,3,5-Tetraiodothyroacetate => H+ + UDP + 3,5,3,5-Tetraiodothyroacetate-Beta-D-Glucuronoside  (endoplasmic reticulum)
   Genes: UGT1A4

22655. Glucuronosyltransferase, EC 2.4.1.17
   UDP-glucuronate + 3,5,3,5-Tetraiodothyroacetate => H+ + UDP + 3,5,3,5-Tetraiodothyroacetate-Beta-D-Glucuronoside  (endoplasmic reticulum)
   Genes: UGT2B28

22656. Glucuronosyltransferase, EC 2.4.1.17
   UDP-glucuronate + 3,5,3,5-Tetraiodothyroacetate => H+ + UDP + 3,5,3,5-Tetraiodothyroacetate-Beta-D-Glucuronoside  (endoplasmic reticulum)
   Genes: UGT2B4

22657. Glucuronosyltransferase, EC 2.4.1.17
   UDP-glucuronate + 3,5,3,5-Tetraiodothyroacetate => H+ + UDP + 3,5,3,5-Tetraiodothyroacetate-Beta-D-Glucuronoside  (endoplasmic reticulum)
   Genes: UGT1A6

22658. Glucuronosyltransferase, EC 2.4.1.17
   UDP-glucuronate + 3,5,3,5-Tetraiodothyroacetate => H+ + UDP + 3,5,3,5-Tetraiodothyroacetate-Beta-D-Glucuronoside  (endoplasmic reticulum)
   Genes: UGT2B7

22659. Glucuronosyltransferase, EC 2.4.1.17
   UDP-glucuronate + 3,5,3,5-Tetraiodothyroacetate => H+ + UDP + 3,5,3,5-Tetraiodothyroacetate-Beta-D-Glucuronoside  (endoplasmic reticulum)
   Genes: UGT2B15

22660. Glucuronosyltransferase, EC 2.4.1.17
   UDP-glucuronate + 3,5,3,5-Tetraiodothyroacetate => H+ + UDP + 3,5,3,5-Tetraiodothyroacetate-Beta-D-Glucuronoside  (endoplasmic reticulum)
   Genes: UGT2B17

22661. Glucuronosyltransferase, EC 2.4.1.17
   UDP-glucuronate + 3,5,3,5-Tetraiodothyroacetate => H+ + UDP + 3,5,3,5-Tetraiodothyroacetate-Beta-D-Glucuronoside  (endoplasmic reticulum)
   Genes: UGT2B11

22662. Glucuronosyltransferase, EC 2.4.1.17
   UDP-glucuronate + 3,5,3,5-Tetraiodothyroacetate => H+ + UDP + 3,5,3,5-Tetraiodothyroacetate-Beta-D-Glucuronoside  (endoplasmic reticulum)
   Genes: UGT1A5

22663. Glucuronosyltransferase, EC 2.4.1.17
   UDP-glucuronate + 3,3,5-Triiodothyroacetate => H+ + UDP + 3,3,5-Triiodothyroacetate-Beta-D-Glucuronoside  (endoplasmic reticulum)
   Genes: UGT2B10

22664. Glucuronosyltransferase, EC 2.4.1.17
   UDP-glucuronate + 3,3,5-Triiodothyroacetate => H+ + UDP + 3,3,5-Triiodothyroacetate-Beta-D-Glucuronoside  (endoplasmic reticulum)
   Genes: UGT1A9

22665. Glucuronosyltransferase, EC 2.4.1.17
   UDP-glucuronate + 3,3,5-Triiodothyroacetate => H+ + UDP + 3,3,5-Triiodothyroacetate-Beta-D-Glucuronoside  (endoplasmic reticulum)
   Genes: UGT1A1

22666. Glucuronosyltransferase, EC 2.4.1.17
   UDP-glucuronate + 3,3,5-Triiodothyroacetate => H+ + UDP + 3,3,5-Triiodothyroacetate-Beta-D-Glucuronoside  (endoplasmic reticulum)
   Genes: UGT1A10

22667. Glucuronosyltransferase, EC 2.4.1.17
   UDP-glucuronate + 3,3,5-Triiodothyroacetate => H+ + UDP + 3,3,5-Triiodothyroacetate-Beta-D-Glucuronoside  (endoplasmic reticulum)
   Genes: UGT1A3

22668. Glucuronosyltransferase, EC 2.4.1.17
   UDP-glucuronate + 3,3,5-Triiodothyroacetate => H+ + UDP + 3,3,5-Triiodothyroacetate-Beta-D-Glucuronoside  (endoplasmic reticulum)
   Genes: UGT1A7

22669. Glucuronosyltransferase, EC 2.4.1.17
   UDP-glucuronate + 3,3,5-Triiodothyroacetate => H+ + UDP + 3,3,5-Triiodothyroacetate-Beta-D-Glucuronoside  (endoplasmic reticulum)
   Genes: UGT1A4

22670. Glucuronosyltransferase, EC 2.4.1.17
   UDP-glucuronate + 3,3,5-Triiodothyroacetate => H+ + UDP + 3,3,5-Triiodothyroacetate-Beta-D-Glucuronoside  (endoplasmic reticulum)
   Genes: UGT2B28

22671. Glucuronosyltransferase, EC 2.4.1.17
   UDP-glucuronate + 3,3,5-Triiodothyroacetate => H+ + UDP + 3,3,5-Triiodothyroacetate-Beta-D-Glucuronoside  (endoplasmic reticulum)
   Genes: UGT2B4

22672. Glucuronosyltransferase, EC 2.4.1.17
   UDP-glucuronate + 3,3,5-Triiodothyroacetate => H+ + UDP + 3,3,5-Triiodothyroacetate-Beta-D-Glucuronoside  (endoplasmic reticulum)
   Genes: UGT1A6

22673. Glucuronosyltransferase, EC 2.4.1.17
   UDP-glucuronate + 3,3,5-Triiodothyroacetate => H+ + UDP + 3,3,5-Triiodothyroacetate-Beta-D-Glucuronoside  (endoplasmic reticulum)
   Genes: UGT2B7

22674. Glucuronosyltransferase, EC 2.4.1.17
   UDP-glucuronate + 3,3,5-Triiodothyroacetate => H+ + UDP + 3,3,5-Triiodothyroacetate-Beta-D-Glucuronoside  (endoplasmic reticulum)
   Genes: UGT2B15

22675. Glucuronosyltransferase, EC 2.4.1.17
   UDP-glucuronate + 3,3,5-Triiodothyroacetate => H+ + UDP + 3,3,5-Triiodothyroacetate-Beta-D-Glucuronoside  (endoplasmic reticulum)
   Genes: UGT2B17

22676. Glucuronosyltransferase, EC 2.4.1.17
   UDP-glucuronate + 3,3,5-Triiodothyroacetate => H+ + UDP + 3,3,5-Triiodothyroacetate-Beta-D-Glucuronoside  (endoplasmic reticulum)
   Genes: UGT2B11

22677. MAR01837, EC 2.3.1.65
   CoA + H+ + taurodeoxycholate => deoxycholoyl-CoA + taurine  (peroxisome)
   Genes: BAAT

22678. (reversible), EC 2.3.1.65
   deoxycholoyl-CoA + taurine => CoA + H+ + taurodeoxycholate  (peroxisome)
   Genes: BAAT

22679. MAR01842, EC 6.2.1.-, 2.3.1.65
   ATP + lithocholate + taurine => AMP + H+ + PPi + taurolithocholate  (peroxisome)
   Genes: BAAT

22680. MAR02001_EXP_1, EC 1.14.15.4, 1.14.99.-
   cortisol + H+ + 2 NADPH + O2 => 11beta-hydroxyandrost-4-ene-3,17-dione + acetate + 2 H2O + 2 NADP+  (endoplasmic reticulum)
   Genes: CYP17A1

22681. MAR02001_EXP_2, EC 1.14.15.4, 1.14.99.-
   cortisol + H+ + 2 NADPH + O2 => 11beta-hydroxyandrost-4-ene-3,17-dione + acetate + 2 H2O + 2 NADP+  (endoplasmic reticulum)
   Genes: CYP11B1

22682. MAR02001_EXP_3, EC 1.14.15.4, 1.14.99.-
   cortisol + H+ + 2 NADPH + O2 => 11beta-hydroxyandrost-4-ene-3,17-dione + acetate + 2 H2O + 2 NADP+  (endoplasmic reticulum)
   Genes: CYP11B2

22683. MAR02001_EXP_4, EC 1.14.15.4, 1.14.99.-
   cortisol + H+ + 2 NADPH + O2 => 11beta-hydroxyandrost-4-ene-3,17-dione + acetate + 2 H2O + 2 NADP+  (endoplasmic reticulum)
   Genes: BCO2

22684. MAR02089_EXP_1, EC 1.11.1.7, 1.11.1.8, 1.11.2.2
   17beta-estradiol-3,4-semiquinone + 2 H2O => 4-hydroxy-17beta-estradiol + H2O2  (lysosome)
   Genes: MPO

22685. (reversible), EC 1.11.1.7, 1.11.1.8, 1.11.2.2
   4-hydroxy-17beta-estradiol + H2O2 => 17beta-estradiol-3,4-semiquinone + 2 H2O  (lysosome)
   Genes: MPO

22686. MAR02089_EXP_2, EC 1.11.1.7, 1.11.1.8, 1.11.2.2
   17beta-estradiol-3,4-semiquinone + 2 H2O => 4-hydroxy-17beta-estradiol + H2O2  (lysosome)
   Genes: TPO

22687. (reversible), EC 1.11.1.7, 1.11.1.8, 1.11.2.2
   4-hydroxy-17beta-estradiol + H2O2 => 17beta-estradiol-3,4-semiquinone + 2 H2O  (lysosome)
   Genes: TPO

22688. MAR02089_EXP_3, EC 1.11.1.7, 1.11.1.8, 1.11.2.2
   17beta-estradiol-3,4-semiquinone + 2 H2O => 4-hydroxy-17beta-estradiol + H2O2  (lysosome)
   Genes: PRDX6

22689. (reversible), EC 1.11.1.7, 1.11.1.8, 1.11.2.2
   4-hydroxy-17beta-estradiol + H2O2 => 17beta-estradiol-3,4-semiquinone + 2 H2O  (lysosome)
   Genes: PRDX6

22690. MAR02089_EXP_4, EC 1.11.1.7, 1.11.1.8, 1.11.2.2
   17beta-estradiol-3,4-semiquinone + 2 H2O => 4-hydroxy-17beta-estradiol + H2O2  (lysosome)
   Genes: EPX

22691. (reversible), EC 1.11.1.7, 1.11.1.8, 1.11.2.2
   4-hydroxy-17beta-estradiol + H2O2 => 17beta-estradiol-3,4-semiquinone + 2 H2O  (lysosome)
   Genes: EPX

22692. MAR02089_EXP_5, EC 1.11.1.7, 1.11.1.8, 1.11.2.2
   17beta-estradiol-3,4-semiquinone + 2 H2O => 4-hydroxy-17beta-estradiol + H2O2  (lysosome)
   Genes: LPO

22693. (reversible), EC 1.11.1.7, 1.11.1.8, 1.11.2.2
   4-hydroxy-17beta-estradiol + H2O2 => 17beta-estradiol-3,4-semiquinone + 2 H2O  (lysosome)
   Genes: LPO

22694. MAR02100_EXP_1, EC 1.11.1.7, 1.11.1.8, 1.11.2.2
   17beta-estradiol-2,3-semiquinone + 2 H2O => 2-hydroxyestradiol-17beta + H+ + H2O2  (lysosome)
   Genes: MPO

22695. (reversible), EC 1.11.1.7, 1.11.1.8, 1.11.2.2
   2-hydroxyestradiol-17beta + H+ + H2O2 => 17beta-estradiol-2,3-semiquinone + 2 H2O  (lysosome)
   Genes: MPO

22696. MAR02100_EXP_2, EC 1.11.1.7, 1.11.1.8, 1.11.2.2
   17beta-estradiol-2,3-semiquinone + 2 H2O => 2-hydroxyestradiol-17beta + H+ + H2O2  (lysosome)
   Genes: TPO

22697. (reversible), EC 1.11.1.7, 1.11.1.8, 1.11.2.2
   2-hydroxyestradiol-17beta + H+ + H2O2 => 17beta-estradiol-2,3-semiquinone + 2 H2O  (lysosome)
   Genes: TPO

22698. MAR02100_EXP_3, EC 1.11.1.7, 1.11.1.8, 1.11.2.2
   17beta-estradiol-2,3-semiquinone + 2 H2O => 2-hydroxyestradiol-17beta + H+ + H2O2  (lysosome)
   Genes: PRDX6

22699. (reversible), EC 1.11.1.7, 1.11.1.8, 1.11.2.2
   2-hydroxyestradiol-17beta + H+ + H2O2 => 17beta-estradiol-2,3-semiquinone + 2 H2O  (lysosome)
   Genes: PRDX6

22700. MAR02100_EXP_4, EC 1.11.1.7, 1.11.1.8, 1.11.2.2
   17beta-estradiol-2,3-semiquinone + 2 H2O => 2-hydroxyestradiol-17beta + H+ + H2O2  (lysosome)
   Genes: EPX

22701. (reversible), EC 1.11.1.7, 1.11.1.8, 1.11.2.2
   2-hydroxyestradiol-17beta + H+ + H2O2 => 17beta-estradiol-2,3-semiquinone + 2 H2O  (lysosome)
   Genes: EPX